One subsystem of Path2Models BMID000000140970, a genome-scale metabolic model of Methanosaeta concilii (strain ATCC 5969 / DSM 3671 / JCM 10134 / NBRC 103675 / OCM 69 / GP-6): 10 reactions and 14 genes.
The model assigns no subsystems; reactions are grouped by the KEGG pathway of their KEGG reaction, so a group may be only a fragment of its pathway. Arrows are two-way because the pipeline did not curate directions.

1. GTP 8,9-lyase (cyclic pyranopterin monophosphate-forming), EC 4.1.99.18
   H2O + GTP <-> diphosphate(3-) + cyclic pyranopterin monophosphate hydrate  (intracellular)
   Genes: moaC [MCON_1531] or moaA [MCON_2449]
   KEGG R09394

2. R09395
   cyclic pyranopterin monophosphate hydrate + 2 a sulfur acceptor <-> Molybdopterin  (intracellular)
   Genes: MCON_RS01045 [MCON_0248] or MCON_RS01050 [MCON_0249] or MCON_RS11765 [MCON_2770]
   KEGG R09395

3. 2-amino-4-hydroxy-6-hydroxymethyl-7,8-dihydropteridine-diphosphate:4-aminobenzoate 2-amino-4-hydroxydihydropteridine-6-methenyltransferase, EC 2.5.1.15
   2-Amino-4-hydroxy-6-hydroxymethyl-7,8-dihydropteridine diphosphate + 4-aminobenzoate <-> diphosphate(3-) + 7,8-dihydropteroate  (intracellular)
   Genes: folP [MCON_3444] or MetaCyc_GHHN_2822_MONOMER
   KEGG R03067

4. 2-amino-4-hydroxy-6-hydroxymethyl-7,8-dihydropteridine:4-aminobenzoate 2-amino-4-hydroxydihydropteridine-6-methenyltransferase, EC 2.5.1.15
   H2O + 7,8-dihydropteroate <-> 4-aminobenzoate + 2-amino-6-(hydroxymethyl)-7,8-dihydropteridin-4-ol  (intracellular)
   Genes: folP [MCON_3444]
   KEGG R03066

5. 4-amino-4-deoxychorismate pyruvate-lyase, EC 4.1.3.38
   H(+) + pyruvate + 4-aminobenzoate <-> 4-amino-4-deoxychorismate(1-)  (intracellular)
   Genes: MetaCyc_GHHN_1912_MONOMER
   KEGG R05553

6. chorismate:L-glutamine aminotransferase, EC 2.6.1.85
   chorismate(2-) + L-glutamine zwitterion <-> 4-amino-4-deoxychorismate(1-) + L-glutamate  (intracellular)
   Genes: MetaCyc_GHHN_1951_MONOMER or MetaCyc_GHHN_1101_MONOMER
   KEGG R01716

7. 7-carboxy-7-carbaguanine:ammonia ligase (ADP-forming), EC 6.3.4.20
   H(+) + H2O + 7-cyano-7-deazaguanine + ADP + phosphate <-> NH4(+) + ATP + 7-carboxy-7-deazaguanine  (intracellular)
   Genes: queC [MCON_0533]
   KEGG R09978

8. 2-Amino-4-hydroxy-6-(erythro-1,2,3-trihydroxypropyl) dihydropteridine triphosphate phosphohydrolase (alkaline optimum), EC 3.1.3.1
   3 H2O + 7,8-dihydroneopterin 3'-triphosphate(4-) <-> 2 H(+) + 3 phosphate + 7,8-dihydroneopterin  (intracellular)
   Genes: MCON_RS09945 [MCON_2339]
   KEGG R04620

9. 2-amino-4-hydroxy-6-(erythro-1,2,3-trihydroxypropyl) dihydropteridine triphosphate lyase, EC 4.2.3.12
   H(+) + triphosphate(4-) + 6-pyruvoyl-5,6,7,8-tetrahydropterin <-> H(+) + 7,8-dihydroneopterin 3'-triphosphate(4-)  (intracellular)
   Genes: queD [MCON_1447] or MetaCyc_GHHN_1216_MONOMER
   KEGG R04286

10. 7,8-dihydroneopterin 3'-triphosphate acetaldehyde-lyase (6-carboxy-5,6,7,8-tetrahydropterin and triphosphate-forming), EC 4.1.2.50
   H(+) + H2O + 7,8-dihydroneopterin 3'-triphosphate(4-) <-> 2 H(+) + 6-carboxy-5,6,7,8-tetrahydropterin + triphosphate(4-) + acetaldehyde  (intracellular)
   Genes: queD [MCON_1447]
   KEGG R09959

Genes: folP, MetaCyc_GHHN_2822_MONOMER, MCON_RS09945, queD, MetaCyc_GHHN_1216_MONOMER, moaC, moaA, MCON_RS01045, MCON_RS01050, MCON_RS11765, queC, MetaCyc_GHHN_1951_MONOMER, MetaCyc_GHHN_1101_MONOMER, MetaCyc_GHHN_1912_MONOMER

Subsystem: Folate biosynthesis